4A10 (sirno/niche_expansion_data): genome-scale metabolic model of an organism or community that the file does not name
File 4A10.xml in the GitHub repository sirno/niche_expansion_data.
Description: This model was built with CarveMe version 1.2.2

The model has 1993 reactions, 1392 metabolites and 976 genes. Metabolites by compartment: cytosol 975, periplasm 226, extracellular space 191.
The model file names no subsystems; reactions are grouped by the subsystem or pathway that their identifiers have in BiGG, VMH, KEGG or MetaCyc, so a group may be only a fragment of its pathway.

Subsystems (reactions, genes):
- Exchange and demand reactions: 193, 0
- Transport, Inner Membrane: 171, 130
- Cofactor and Prosthetic Group Biosynthesis: 150, 120
- Glycerophospholipid metabolism: 122, 13
- Transport: 113, 126
- Alternate Carbon Metabolism: 108, 88
- Cell Envelope Biosynthesis: 108, 46
- Nucleotide Salvage Pathway: 99, 59
- Transport, Outer Membrane Porin: 87, 5
- Membrane Lipid Metabolism: 57, 29
- Oxidative Phosphorylation: 45, 43
- Arginine and proline metabolism: 42, 38
- Lipopolysaccharide Biosynthesis / Recycling: 42, 21
- Murein Recycling: 30, 24
- Inorganic Ion Transport and Metabolism: 30, 38
- Transport, extracellular: 25, 19
- Transport, Outer Membrane: 24, 10
- Valine, leucine, and isoleucine metabolism: 21, 17
- Purine and Pyrimidine Biosynthesis: 21, 19
- Tyrosine, Tryptophan, and Phenylalanine Metabolism: 20, 27
- Glycolysis / Gluconeogenesis: 19, 24
- Reactions with no subsystem: 18, 14
- Methionine Metabolism: 17, 12
- Lysine metabolism: 16, 10
- Folate Metabolism: 16, 16
- Fatty acid synthesis: 15, 9
- PHAs Metabolism: 14, 1
- Nitrogen metabolism: 13, 10
- Citric Acid Cycle: 12, 11
- Histidine metabolism: 12, 13
- Amino acids and related molecules: 12, 9
- Threonine and Lysine Metabolism: 12, 15
- Murein Biosynthesis: 12, 8
- Aromatic Compounds Degradation, Toluene Pathway: 11, 1
- Carbohydrates and related molecules: 11, 6
- Pentose phosphate pathway: 11, 9
- Cysteine Metabolism: 9, 17
- Membrane Metabolism: 9, 3
- Aromatic Compounds Degradation, B Ketoadipate pathway: 8, 5
- Pyruvate metabolism: 8, 7
- Glycine and Serine Metabolism: 8, 11
- 4 hydroxyphenylacetate catabolism: 7, 5
- Tyrosine metabolism: 7, 7
- Amino Acid Metabolism: 7, 6
- Valine, leucine and isoleucine degradation: 7, 3
- Phosphate and sulfur: 7, 1
- Nucleotides and nucleic acids: 6, 8
- Alanine and Aspartate Metabolism: 6, 8
- Fatty Acid Metabolism: 6, 2
- Glutamate metabolism: 6, 13
- Sulfur metabolism: 5, 5
- Energy Metabolism: 5, 3
- Anaplerotic Reactions: 5, 7
- NAD Metabolism: 5, 3
- Lipids: 4, 9
- Nucleotide Metabolism: 4, 4
- TCA cycle: 4, 5
- Methylglyoxal Metabolism: 4, 4
- Central Metabolism: 4, 5
- Glycine, serine, alanine, and threonine metabolism: 4, 4
- Glycolysis: 3, 2
- Aromatic Acid Breakdown: 3, 3
- Fatty Acid Degradation: 3, 3
- Vitamins and Cofactor Biosynthesis: 3, 3
- Propanoate metabolism: 3, 4
- Butanoate metabolism: 3, 1
- Glycerolipid metabolism: 3, 6
- ATP-driven transport: 3, 11
- Aromatic Compound degradation: 3, 0
- Putative Transporters: 3, 0
- Pyrimidine catabolism: 3, 3
- Polyprenyl Metabolism: 3, 2
- Fatty acid activation: 3, 2
- Glyoxylate Metabolism: 3, 4
- 1 2 Propanediol Catabolism: 2, 1
- Nucleotides: 2, 5
- Redox Metabolism: 2, 1
- Glycine, serine and threonine metabolism: 2, 2
- Alternate Carbon and Nitrogen source, Amines and Polyamines Metabolism: 2, 3
- Other Amino Acid Metabolism: 2, 1
- Folate biosynthesis: 2, 1
- Riboflavin metabolism: 2, 3
- Fructose and mannose metabolism: 2, 1
- Membrane bioenergetics: 2, 1
- Galactose metabolism: 2, 1
- Glyoxylate and dicarboxylate metabolism: 2, 4
- Starch and sucrose metabolism: 2, 1
- Oxidoreduction of electron transfer metabolites: 2, 3
- Biomass and maintenance functions: 2, 2
- Gluconeogenesis: 2, 1
- Respiration: 2, 1
- Benzoate degradation: 1, 1
- Urea cycle and metabolism of amino groups: 1, 1
- Vitamins & Cofactor Biosynthesis: 1, 1
- Alternate Carbon, Butanediol Metabolism: 1, 2
- Coenzymes and prosthetic groups: 1, 1
- Purine metabolism (De novo): 1, 2
- IMP Biosynthesis: 1, 1
- Stickland Reaction: 1, 1
- Pyrimidine metabolism: 1, 1
- Secondary transporters: 1, 0
- Phenylacetyl-CoA pathway: 1, 2
- Tetrahydrobiopterin: 1, 0
- Methane metabolism: 1, 3
- Wood Ljungadhl Pathway: 1, 1
- Iron uptake and metabolism: 1, 1
- Photosynthesis: 1, 0
- One carbon pool by folate: 1, 2
- Purine metabolism: 1, 1
- Hydrogen production: 1, 1
- Terpenoid backbone biosynthesis: 1, 1
- Citrate cycle (TCA cycle): 1, 1
- Fatty acid elongation: 1, 7
- Channel-type facilitator: 1, 5
- Laminarine Metabolism: 1, 1
- Mannan Metabolism: 1, 0
- Inositol phosphate metabolism: 1, 2
- Inositol Metabolism: 1, 1
- Respiratory chain: 1, 1
- Other: 1, 0
- ORN transport: 1, 3
- Phenylalanine metabolism: 1, 1
- Homogentisate Pathway: 1, 1
- Vitamin B6 metabolism: 1, 1
- Pyridoxine Metabolism: 1, 1
- Alternate Carbon source: 1, 0
- PEP-dependent transporter: 1, 1
- Alanine, aspartate and glutamate metabolism: 1, 1
- SUCC transport: 1, 1
- Cofactor and Prosthetic Group Metabolism: 1, 4
- Thiamine metabolism: 1, 1
- Tryptophan metabolism: 1, 6
- UREA CYCLE: 1, 7
- Transport, ABC system: 1, 5

Biomass reaction Biomass reaction: 0.000215957 10-Formyltetrahydrofolate + 0.497466 L-Alanine + 0.000215957 S-Adenosyl-L-methionine + 0.286451 L-Arginine + 0.233442 L-Asparagine + 0.233442 L-Aspartate + 52.4155 ATP + 0.00504062 Calcium + 0.00504062 Chloride + 0.000557809 Coenzyme A + 9.68419e-05 Co2+ + 0.129292 CTP + 0.000686609 Cu2+ + 0.0886878 L-Cysteine + 0.0253397 DATP + 0.0261638 DCTP + 0.0261638 DGTP + 0.0253397 DTTP + 0.000215957 Flavin adenine dinucleotide oxidized + 0.00650293 Fe2+ + 0.00756142 Fe3+ + 0.254849 L-Glutamine + 0.254849 L-Glutamate + 0.59329 Glycine + 0.208303 GTP + 47.0666 H2O + 0.0917461 L-Histidine + 0.281354 L-Isoleucine + 0.189029 Potassium + 0.436303 L-Leucine + 0.332324 L-Lysine + 0.148832 L-Methionine + 0.00840103 Magnesium + 0.000215957 5,10-Methylenetetrahydrofolate + 0.000669178 Mn2+ + 9.68419e-05 Menaquinol 8 + 0.00177318 Nicotinamide adenine dinucleotide + 0.000432883 Nicotinamide adenine dinucleotide phosphate + 0.179414 L-Phenylalanine + 0.214074 L-Proline + 0.000215957 Pyridoxal 5'-phosphate + 0.000215957 Riboflavin + 0.208977 L-Serine + 0.004201 Sulfate + 0.000215957 5,6,7,8-Tetrahydrofolate + 0.000215957 Thiamine diphosphate + 0.245675 L-Threonine + 0.0550478 L-Tryptophan + 0.133541 L-Tyrosine + 0.0968419 Undecaprenyl-diphospho-N-acetylmuramoyl-(N-acetylglucosamine)-L-ala-D-glu-meso-2,6-diaminopimeloyl-D-ala-D-ala + 0.139553 UTP + 0.409798 L-Valine + 0.000330231 Zinc => 52.2462 ADP + 52.2462 H+ + 52.242 Phosphate + 0.749462 Diphosphate